Generated by homology with MetaCyc database (JunGeng/Microbiota-D3): coenzyme A biosynthesis II (eukaryotic)
Organism: an organism or community that the file does not name
3 reactions and 3 genes.

reaction | equation | compartment | EC | gene rule | PMID
P-PANTOCYSDECARB-RXN: phosphopantothenoylcysteine decarboxylase;4'-phosphopantothenoylcysteine decarboxylase | H+ + (R)-4'-phosphopantothenoyl-L-cysteine → CO2 + 4'-phosphopantetheine | system | 4.1.1.36 | WP_099769357.1 | -
PANTEPADENYLYLTRAN-RXN: 4'-phosphopantetheine adenylyltransferase;pantetheine-phosphate adenylyltransferase;4'-phosphopantotheine adenylyltransferase | ATP + 4'-phosphopantetheine + H+ → 3'-dephospho-CoA + diphosphate | system | 2.7.7.3 | WP_011374773.1 | -
DEPHOSPHOCOAKIN-RXN: dephospho-CoA kinase | ATP + 3'-dephospho-CoA → ADP + CoA + H+ | system | 2.7.1.24 | WP_076632108.1 | -

Genes: WP_076632108.1, WP_011374773.1, WP_099769357.1